AGORA2 Helicobacter pylori HP250BFiV: Miscellaneous
Organism: Helicobacter pylori HP250BFiV
12 reactions and 27 genes.
Reactions are grouped by the subsystem they have in other AGORA2 strains.

1. Amide hydrolase
   Amide + H2O ⇌ R total + Ammonium  (cytoplasm)
   Genes: HMPREF1446_RS05660

2. cyclic 2,3-diphosphoglycerate synthase
   2,3-bisphosphonato-D-glycerate(5-) + ATP + H+ ⇌ ADP + Cyclic 2,3-bisphospho-D-glycerate + phosphate  (cytoplasm)
   Genes: HMPREF1446_RS04105

3. D-Glyceraldehyde 3-phosphate phosphatase
   L-arginine + Glyceraldehyde 3-phosphate ⇌ H+ + L-N2-(2-Carboxyethyl)arginine + phosphate  (cytoplasm)
   Genes: HMPREF1446_RS08455 or WP_001949609.1

4. Carboxylic Acid Dissociation, EC 4.2.1.1
   CO2 + H2O ⇌ H+ + Bicarbonate  (cytoplasm)
   Genes: WP_000643007.1 or HMPREF1446_RS03435 or HMPREF1446_RS02725
   MetaNetX MNXR2856

5. Peptidylproline Cis-Trans-Isomerase, EC 5.2.1.8
   Peptidylproline-(Omega=0) ⇌ Peptidylproline-(Omega=180)  (cytoplasm)
   Genes: WP_050557768.1 or WP_025448421.1
   Rhea 16240; KEGG R04273

6. S-Adenosyl-L-Methionine:tRNA Guanine N7-Methyltransferase;, EC 2.1.1.33
   tRNA-Containing-N7-Methylguanine + S-Adenosyl-L-homocysteine + H+ ⇌ tRNA-Guanine + S-Adenosyl-L-methionine  (cytoplasm)
   Genes: WP_001950291.1 or WP_001949468.1 or WP_001950204.1 or WP_001949902.1 or WP_001949414.1 or WP_001950304.1 or WP_001949482.1 or WP_001950241.1 or WP_001950279.1 or WP_001950243.1
   Rhea 42711; KEGG R00600

7. Aminoacyl-tRNA Aminoacylhydrolase, EC 3.1.1.29
   N-Substituted-Aminoacyl-tRNA + H2O → N-Substituted-Amino-Acid + tRNA  (cytoplasm)
   Genes: HMPREF1446_RS05375
   Rhea 54451; KEGG R04238

8. alcohol:NAD+ oxidoreductase
   2-Hydroxymethylnaphthalene + NAD+ ⇌ 2-Naphthaldehyde + H+ + NADH  (cytoplasm)
   Genes: WP_025448456.1 or HMPREF1446_RS06575 or HMPREF1446_RS06385

9. alcohol:NAD+ oxidoreductase
   1-Hydroxymethylnaphthalene + NAD+ ⇌ 1-Naphthaldehyde + H+ + NADH  (cytoplasm)
   Genes: WP_025448456.1 or HMPREF1446_RS06575 or HMPREF1446_RS06385

10. primary_alcohol:NAD+ oxidoreductase
   Primary alcohol + NAD+ ⇌ Aldehyde + H+ + NADH  (cytoplasm)
   Genes: WP_025448456.1 or HMPREF1446_RS06385 or HMPREF1446_RS06575

11. Peroxidase (Multiple Substrates), EC 1.11.1.21, 1.11.1.6, 1.11.1.7
   Hydrogen peroxide + methanol → formaldehyde + 2 H2O  (cytoplasm)
   Genes: HMPREF1446_RS03185 or HMPREF1446_RS06240 or WP_001949800.1 or WP_000961634.1
   Rhea 30694; KEGG R00602; MetaNetX MNXR103159

12. Secondary_alcohol:NAD+ oxidoreductase
   Secondary alcohol + NAD+ ⇌ H+ + Ketone + NADH  (cytoplasm)
   Genes: HMPREF1446_RS06385 or HMPREF1446_RS06575 or WP_025448456.1

Genes: HMPREF1446_RS05660, HMPREF1446_RS04105, HMPREF1446_RS08455, WP_001949609.1, WP_000643007.1, HMPREF1446_RS03435, HMPREF1446_RS02725, WP_050557768.1, WP_025448421.1, WP_001950291.1, WP_001949468.1, WP_001950204.1, WP_001949902.1, WP_001949414.1, WP_001950304.1, WP_001949482.1, WP_001950241.1, WP_001950279.1, WP_001950243.1, HMPREF1446_RS05375, WP_025448456.1, HMPREF1446_RS06575, HMPREF1446_RS06385, HMPREF1446_RS03185, HMPREF1446_RS06240, WP_001949800.1, WP_000961634.1